blankName (saracardoso/Metabolic_Models): Heme degradation
Organism: Homo sapiens
3 reactions and 3 genes.

1. Heme Oxygenase 1, EC 1.14.99.3
   5 H+ + heme + 3 NADPH + 3 O2 -> biliverdin + CO + Fe2+ + 3 H2O + 3 NADP+  (cytosol)
   Genes: HMOX1 or HMOX2
   Evidence: PMID 16356137

2. Bilirubin Di-Glucuronide Production
   bilirubin-monoglucuronoside + UDP-glucuronate -> bilirubin-bisglucuronoside + UDP  (endoplasmic reticulum)
   Genes: UGT1A8
   Evidence: PMID 6806320, 19880533 Closed in the default model.

3. UDP-Glucuronosyltransferase 1-10 Precursor, Cytosol
   bilirubin + UDP-glucuronate -> bilirubin-monoglucuronoside + UDP  (cytosol)
   Evidence: PMID 21749716 Closed in the default model.